1496.2747.PATRIC.KEGGprot.bhi (csbl/cdifficile_diet_interactions): Phenylalanine metabolism
Organism: an organism or community that the file does not name
11 reactions and 34 genes.
The model file names no subsystems; reactions are grouped by the subsystem or pathway that their identifiers have in BiGG, VMH, KEGG or MetaCyc, so a group may be only a fragment of its pathway.
Gene identifiers with a prefix, such as cdf:CD630_15490, appear to be sequence matches in KEGG and can belong to other species.

reaction | equation | compartment | EC | gene rule | PMID
rxn38254_c: Phenylalanine Transaminase | L-Glutamate + Phenylpyruvate <=> 2-Oxoglutarate + L-Phenylalanine | cytosol | 2.6.1.1, 2.6.1.5, 2.6.1.57 | cdf:CD630_15490 or tep:TepRe1_2041 or cdf:CD630_01070 or cdf:CD630_23820 or pdc:CDIF630_03092 or mdv:C5Q96_00430 or cdf:CD630_13390 or cdf:CD630_22000 | -
rxn01037_c: N-Benzoylglycine amidohydrolase | Hippurate + H2O <=> Glycine + Benzoate | cytosol | 3.5.1.32 | ngl:RG1141_CH37520 or bage:BADSM9389_38660 or eal:EAKF1_ch1950c or bapi:BBC0122_000750 or cjj:CJJ81176_1004 or ear:CCG31310 or cpau:EHF44_05290 or rjg:CCGE525_33350 or roy:G3A56_12125 or ngg:RG540_CH38170 or sht:KO02_09355 | -
rxn32389_c: 2-phenylacetamide amidohydrolase | 2-Phenylacetamide + H2O + H+ <=> NH3 + PACT | cytosol | 3.5.1.4 | lagg:B0E33_10030 or fbt:D770_25305 or vei:Veis_0353 | -
rxn30045_c: Phenylacetate-Coa Ligase | PACT + ATP + CoA => Phenylacetyl-CoA + PPi + AMP + 2 H+ | cytosol | 6.2.1.30 | dba:Dbac_1405 or dwd:DSCW_47150 or dalk:DSCA_28400 | -
rxn32711_c: Acetaldehyde Dehydrogenase (Acetylating) | NAD + CoA + Acetaldehyde <=> NADH + Acetyl-CoA + H+ | cytosol | 1.2.1.10 | cdf:CD630_03340 or pdc:CDIF630_03250 or pdc:CDIF630_02121 | -
rxn01610_c: Phenylpropanoate:NAD+ delta2-oxidoreductase | NADH + H+ + (E)-Cinnamate <=> Phenylpropanoate + NAD | cytosol | 1.3.1.31 | twi:Thewi_0323 or tep:TepRe1_1798 | -
rxn04597_c: 3-phenylpropanoate,NADH:oxygen oxidoreductase (2,3-hydroxylating) | NADH + O2 + H+ + Phenylpropanoate => cis-3-(3-carboxyethyl)-3,5-cyclohexadiene-1,2-diol + NAD | cytosol | 1.14.12.19 | mten:GWK48_09685 | -
rxn38314_c: Phenylpyruvate Dioxygenase | O2 + Phenylpyruvate => 2-Hydroxyphenylacetate + CO2 | cytosol | 1.13.11.27 | eta:ETA_15010 | -
rxn04598_c: trans-Cinnamate,NADH:oxygen oxidoreductase (2,3-hydroxylating) | NADH + O2 + H+ + (E)-Cinnamate => cis-3-(3-Carboxyethenyl)-3,5-cyclohexadiene-1,2-diol + NAD | cytosol | 1.14.12.19 | mten:GWK48_09685 | -
rxn37809_c: 3-Hydroxyadipyl-Coa Dehydrogenase | (3S)-3-Hydroxyadipyl-CoA + NAD <=> 3-Oxoadipyl-CoA + NADH + H+ | cytosol | 1.1.1.157, 1.1.1.35 | cdf:CD630_10580 | -
rxn33688_c: Caffeoyl-CoA O-methyltransferase | Caffeoyl-CoA + S-Adenosyl-L-methionine <=> Feruloyl-CoA + S-Adenosyl-homocysteine + H+ | cytosol | 2.1.1.104 | bce:BC4378 | -